Alpha Pheromone in an organism or community that the file does not name
Subsystem of workspaceWorkingMsiModel25Aug (franciscozorrilla/Chalmers-iGEM2018), a genome-scale metabolic model of an organism or community that the file does not name. It holds 2 reactions.

1. MFalpha2 formation
   19 Ala-tRNA(Ala) + 3 Arg-tRNA(Arg) + 5 Asn-tRNA(Asn) + 7 Asp-tRNA(Asp) + 479 ATP + 5 Gln-tRNA(Gln) + 7 Glu-tRNA(Glu) + 6 Gly-tRNA(Gly) + 479 H2O + 3 His-tRNA(His) + 8 Ile-tRNA(Ile) + 11 Leu-tRNA(Leu) + 5 Lys-tRNA(Lys) + 3 Met-tRNA(Met) + 7 Phe-tRNA(Phe) + 6 Pro-tRNA(Pro) + 6 Ser-tRNA(Ser) + 8 Thr-tRNA(Thr) + 4 Trp-tRNA(Trp) + 3 Tyr-tRNA(Tyr) + 4 Val-tRNA(Val) => 479 ADP + 479 H+ + 479 phosphate + 19 tRNA(Ala) + 3 tRNA(Arg) + 5 tRNA(Asn) + 7 tRNA(Asp) + 5 tRNA(Gln) + 7 tRNA(Glu) + 6 tRNA(Gly) + 3 tRNA(His) + 8 tRNA(Ile) + 11 tRNA(Leu) + 5 tRNA(Lys) + 3 tRNA(Met) + 7 tRNA(Phe) + 6 tRNA(Pro) + 6 tRNA(Ser) + 8 tRNA(Thr) + 4 tRNA(Trp) + 3 tRNA(Tyr) + 4 tRNA(Val) + MFalpha2  (system)

Boundary reactions, system, leaves the system: MFalpha2.